# Chloroalkane and chloroalkene degradation - Xanthomonas oryzae pv. oryzae MAFF 311018
KEGG pathway xom00625
Organism: Xanthomonas oryzae pv. oryzae MAFF 311018 (Prokaryotes > Bacteria > other Gammaproteobacteria > Xanthomonas)
Projected from a reference pathway through KEGG orthologs, so not all of it need apply to this organism.
Class: Metabolism > Xenobiotics biodegradation and metabolism

Reactions:
* Chloroacetaldehyde => Chloroacetic acid. Chloroacetaldehyde + NAD+ + H2O <=> Chloroacetic acid + NADH + H+ (R05286, EC 1.2.1.3). Catalysed by aldehyde dehydrogenase (NAD+): XOO3521.
* trans-3-Chloro-2-propene-1-ol => trans-3-Chloroallyl aldehyde. trans-3-Chloro-2-propene-1-ol + NAD+ <=> trans-3-Chloroallyl aldehyde + NADH + H+ (R05233, EC 1.1.1.1). Catalysed by alcohol dehydrogenase: XOO4231, XOO1325, XOO1423; S-(hydroxymethyl)glutathione dehydrogenase / alcohol dehydrogenase: XOO3647.
* trans-3-Chloroallyl aldehyde => trans-3-Chloroacrylic acid. trans-3-Chloroallyl aldehyde + H2O <=> trans-3-Chloroacrylic acid + 2 H+ (R05237, EC 1.2.1.3). Catalysed by aldehyde dehydrogenase (NAD+): XOO3521.
* cis-3-Chloro-2-propene-1-ol => cis-3-Chloroallyl aldehyde. cis-3-Chloro-2-propene-1-ol + NAD+ <=> cis-3-Chloroallyl aldehyde + NADH + H+ (R05234, EC 1.1.1.1). Catalysed by alcohol dehydrogenase: XOO4231, XOO1325, XOO1423; S-(hydroxymethyl)glutathione dehydrogenase / alcohol dehydrogenase: XOO3647.
* cis-3-Chloroallyl aldehyde => cis-3-Chloroacrylic acid. cis-3-Chloroallyl aldehyde + H2O <=> cis-3-Chloroacrylic acid + 2 H+ (R05238, EC 1.2.1.3). Catalysed by aldehyde dehydrogenase (NAD+): XOO3521.
